Cardiolipin Biosynthesis CL(18:0/18:1(9Z)/20:0/20:4(8Z,11Z,14Z,17Z)) (SMP0084503, PW085521)

Organism: Caenorhabditis elegans
Category: Metabolite Pathway / Metabolic

Steps
1. NADH + Dihydroxyacetone phosphate + Hydrogen Ion => NAD + Glycerol 3-phosphate; catalysed by Glycerol-3-phosphate dehydrogenase [NAD(+)], cytoplasmic (gpdh-2)
2. Stearoyl-CoA + Glycerol 3-phosphate => Coenzyme A + LPA(18:0/0:0); catalysed by Probable glycerol-3-phosphate acyltransferase, mitochondrial (acl-6)
3. LPA(18:0/0:0) + Oleoyl-CoA => Coenzyme A + PA(18:0/18:1(9Z)); catalysed by Putative 1-acyl-sn-glycerol-3-phosphate acyltransferase acl-1 (acl-1)
4. Transport: PA(18:0/18:1(9Z)) [Mitochondrial Outer Membrane] => PA(18:0/18:1(9Z)) [Mitochondrial Inner Membrane]
5. Cytidine triphosphate + PA(18:0/18:1(9Z)) => CDP-DG(18:0/18:1(9Z)) + Pyrophosphate; catalysed by Phosphatidate cytidylyltransferase (cdgs-1); EC 2.7.7.41
6. CDP-DG(18:0/18:1(9Z)) + Glycerol 3-phosphate => Cytidine monophosphate + PGP(18:0/18:1(9Z)); catalysed by CDP-diacylglycerol--glycerol-3-phosphate 3-phosphatidyltransferase (pgs-1); EC 2.7.8.5
7. Water + PGP(18:0/18:1(9Z)) => PG(18:0/18:1(9Z)) + Phosphate; catalysed by Uncharacterized protein (F13D11.3)
8. PG(18:0/18:1(9Z)) + CDP-DG(20:0/20:4(8Z,11Z,14Z,17Z)) => Cytidine monophosphate + CL(18:0/18:1(9Z)/20:0/20:4(8Z,11Z,14Z,17Z)); catalysed by Probable cardiolipin synthase (CMP-forming) (crls-1)

Linked pathways
Glycolysis via Dihydroxyacetone phosphate

Proteins
Probable glycerol-3-phosphate dehydrogenase 2 (gpdh-2, P34517); Probable cardiolipin synthase (CMP-forming) (crls-1, O01916); Uncharacterized protein (F13D11.3, Q19388); CDP-diacylglycerol--glycerol-3-phosphate 3-phosphatidyltransferase (pgs-1, Q9BL79); Phosphatidate cytidylyltransferase (cdgs-1, P53439); Putative 1-acyl-sn-glycerol-3-phosphate acyltransferase acl-1 (acl-1, Q93841); Probable glycerol-3-phosphate acyltransferase, mitochondrial (acl-6, Q22949)

Metabolites
CDP-DG(18:0/18:1(9Z)); CDP-DG(20:0/20:4(8Z,11Z,14Z,17Z)); CL(18:0/18:1(9Z)/20:0/20:4(8Z,11Z,14Z,17Z)); Coenzyme A; Cytidine monophosphate; Cytidine triphosphate; Dihydroxyacetone phosphate; Glycerol 3-phosphate; Hydrogen Ion; LPA(18:0/0:0); NAD; NADH; Oleoyl-CoA; PA(18:0/18:1(9Z)); PG(18:0/18:1(9Z)); PGP(18:0/18:1(9Z)); Phosphate; Pyrophosphate; Stearoyl-CoA; Water

Description
Cardiolipin (CL) is an important component of the inner mitochondrial membrane where it constitutes about 20% of the total lipid composition. It is essential for the optimal function of numerous enzymes that are involved in mitochondrial energy metabolism (Wikipedia). Cardiolipin biosynthesis occurs mainly in the mitochondria, but there also exists an alternative synthesis route for CDP-diacylglycerol that takes place in the endoplasmic reticulum. This second route may supplement this pathway. All membrane-localized enzymes are coloured dark green in the image. First, dihydroxyacetone phosphate (or glycerone phosphate) from glycolysis is used by the cytosolic enzyme glycerol-3-phosphate dehydrogenase [NAD(+)] to synthesize sn-glycerol 3-phosphate. Second, the mitochondrial outer membrane enzyme glycerol-3-phosphate acyltransferase esterifies an acyl-group to the sn-1 position of sn-glycerol 3-phosphate to form 1-acyl-sn-glycerol 3-phosphate (lysophosphatidic acid or LPA). Third, the enzyme 1-acyl-sn-glycerol-3-phosphate acyltransferase converts LPA into phosphatidic acid (PA or 1,2-diacyl-sn-glycerol 3-phosphate) by esterifying an acyl-group to the sn-2 position of the glycerol backbone. PA is then transferred to the inner mitochondrial membrane to continue cardiolipin synthesis. Fourth, magnesium-dependent phosphatidate cytidylyltransferase catalyzes the conversion of PA into CDP-diacylglycerol. Fifth, CDP-diacylglycerol--glycerol-3-phosphate 3-phosphatidyltransferase synthesizes phosphatidylglycerophosphate (PGP). Sixth, phosphatidylglycerophosphatase and protein-tyrosine phosphatase dephosphorylates PGP to form phosphatidylglycerol (PG). Last, cardiolipin synthase catalyzes the synthesis of cardiolipin by transferring a phosphatidyl group from a second CDP-diacylglycerol to PG.

References
PMID 22409430, PMID 28978773, PMID 26121959, PMID 7906398, PMID 9851916, PMID 24449268